Pathway: Ribosome - Brucella abortus bv. 6 870
KEGG pathway babr03010
Organism: Brucella abortus bv. 6 870 (Prokaryotes > Bacteria > Alphaproteobacteria > Brucella)
Projected from a reference pathway through KEGG orthologs, so not all of it need apply to this organism.
Class: Genetic Information Processing > Translation

Genes
DO74_2531: 16S ribosomal RNA [K01977]
DO74_280: 16S ribosomal RNA [K01977]
DO74_79: 16S ribosomal RNA [K01977]
DO74_2534: 23S ribosomal RNA [K01980]
DO74_283: 23S ribosomal RNA [K01980]
DO74_82: 23S ribosomal RNA [K01980]
DO74_2535: 5S ribosomal RNA [K01985]
DO74_284: 5S ribosomal RNA [K01985]
DO74_83: 5S ribosomal RNA [K01985]
rpsA (DO74_1833): ribosomal protein S1 [K02945]
rpsB (DO74_725): ribosomal protein S2 [K02967]
rpsC (DO74_664): ribosomal protein S3 [K02982]
rpsD (DO74_1045): ribosomal protein S4 [K02986]
rpsE (DO74_675): ribosomal protein S5 [K02988]
rpsF (DO74_1398): ribosomal protein S6 [K02990]
rpsG (DO74_654): ribosomal protein S7 [K02992]
DO74_672: ribosomal S8 family protein [K02994]
DO74_1083: ribosomal S9/S16 family protein [K02996]
rpsJ (DO74_657): ribosomal protein S10 [K02946]
rpsK (DO74_681): 30S ribosomal protein S11 [K02948]
rpsL (DO74_653): ribosomal protein S12 [K02950]
rpsM (DO74_680): 30S ribosomal protein S13 [K02952]
DO74_671: ribosomal S14p/S29e family protein [K02954]
rpsO (DO74_1879): ribosomal protein S15 [K02956]
rpsP (DO74_117): ribosomal protein S16 [K02959]
rpsQ (DO74_667): 30S ribosomal protein S17 [K02961]
rpsR (DO74_1399): ribosomal protein S18 [K02963]
rpsS (DO74_662): ribosomal protein S19 [K02965]
rpsT (DO74_1860): ribosomal protein S20 [K02968]
rpsU (DO74_2683): ribosomal protein S21 [K02970]
rplA (DO74_647): ribosomal protein L1 [K02863]
rplB (DO74_661): ribosomal protein L2 [K02886]
rplC (DO74_658): 50S ribosomal protein L3 [K02906]
rplD (DO74_659): 50S ribosomal protein L4 [K02926]
DO74_670: ribosomal L5 family protein [K02931]
rplF (DO74_673): ribosomal protein L6 [K02933]
rplI (DO74_1401): ribosomal protein L9 [K02939]
rplJ (DO74_648): 50S ribosomal protein L10 [K02864]
rplK (DO74_646): ribosomal protein L11 [K02867]
rplL (DO74_649): ribosomal protein L7/L12 [K02935]
rplM (DO74_1082): ribosomal protein L13 [K02871]
rplN (DO74_668): ribosomal protein L14 [K02874]
rplO (DO74_677): ribosomal protein L15 [K02876]
rplP (DO74_665): ribosomal protein L16 [K02878]
rplQ (DO74_683): ribosomal protein L17 [K02879]
rplR (DO74_674): ribosomal protein L18 [K02881]
rplS (DO74_38): ribosomal protein L19 [K02884]
rplT (DO74_1922): ribosomal protein L20 [K02887]
rplU (DO74_92): ribosomal protein L21 [K02888]
rplV (DO74_663): ribosomal protein L22 [K02890]
rplW (DO74_660): 50S ribosomal protein L23 [K02892]
rplX (DO74_669): ribosomal protein L24 [K02895]
DO74_382: ribosomal protein L25, Ctc-form [K02897]
rpmA (DO74_93): ribosomal protein L27 [K02899]
rpmB (DO74_2026): ribosomal protein L28 [K02902]
rpmC (DO74_666): ribosomal protein L29 [K02904]
rpmD (DO74_676): ribosomal protein L30 [K02907]
rpmE (DO74_210): ribosomal protein L31 [K02909]
rpmF (DO74_160): ribosomal protein L32 [K02911]
rpmG (DO74_3017): ribosomal protein L33 [K02913]
rpmI (DO74_1923): ribosomal protein L35 [K02916]
rpmJ (DO74_181): ribosomal protein L36 [K02919]
